MegaModel for ASV00257;seqs=100570;samples=517 from 1 members (ModelSEED/MicrobiomeNotebooks): Lysine metabolism
Organism: an organism or community that the file does not name
3 reactions and 5 genes.
The model file names no subsystems; reactions are grouped by the subsystem or pathway that their identifiers have in BiGG, VMH, KEGG or MetaCyc, so a group may be only a fragment of its pathway.

1. (3S)-3,6-Diaminohexanoate 5,6-aminomutase (36DAHXI), EC 5.4.3.3
   (3S)-3,6-Diaminohexanoate ⇌ (3S,5S)-3,5-Diaminocaproate  (cytosol)
   Genes: g.1522.peg.1341 or g.1522.peg.1609
   MetaNetX MNXR6765

2. 4-hydroxy-tetrahydrodipicolinate synthase (4HTHDS)
   L-Aspartate 4-semialdehyde + Pyruvate ⇌ 4-hydroxy-tetrahydrodipicolinate + H2O + H+  (cytosol)
   Genes: 445970.5.13.peg or 445970.5.1326.peg

3. 4-hydroxy-tetrahydrodipicolinate reductase (4HTHDR)
   4-hydroxy-tetrahydrodipicolinate + NADH + H+ ⇌ NAD+ + 2,3,4,5-Tetrahydrodipicolinate + H2O  (cytosol)
   Genes: 445970.5.1403.peg

Genes: g.1522.peg.1341, g.1522.peg.1609, 445970.5.1403.peg, 445970.5.13.peg, 445970.5.1326.peg